Inorganic Ion Transport and Metabolism in an organism or community that the file does not name
Subsystem of P3_C5 (Mvgnu/glyclact), a genome-scale metabolic model of an organism or community that the file does not name. It holds 68 reactions and 47 genes.
The model file names no subsystems; reactions are grouped by the subsystem or pathway that their identifiers have in BiGG, VMH, KEGG or MetaCyc, so a group may be only a fragment of its pathway.

1. Arsenate reductase, EC 1.20.4.1
   Arsenate + 2 Reduced glutathione + 2 H+ => Arsenite + Oxidized glutathione + H2O  (cytosol)
   Genes: BDJHCADA_03753

2. Calcium (Ca+2) transport out via proton antiport (periplasm)
   Calcium [cytosol] + H+ [periplasm] => Calcium [periplasm] + H+ [cytosol]
   Genes: BDJHCADA_02386

3. Cadmium (+2) transport in via permease (no H+)
   Cadmium [periplasm] => Cadmium [cytosol]

4. Chloride transport out via proton antiport (2:1) (periplasm)
   2 Chloride [cytosol] + H+ [periplasm] => 2 Chloride [periplasm] + H+ [cytosol]

5. Cuprous Oxidase (Cu+1), EC 1.16.3
   4 Cu+ + 4 H+ + O2 => 4 Copper + 2 H2O  (periplasm)

6. Cyanide sulfurtransferase (periplasmic), EC 2.8.1.1
   Hydrogen cyanide + Thiosulfate => H+ + Sulfite + Thiocyanate  (periplasm)
   Genes: BDJHCADA_03395

7. 23dhbsz3  Fe III import
   2-3-dihydroxybenzoylserine trimer-Fe-III [extracellular space] + H+ [periplasm] => 2-3-dihydroxybenzoylserine trimer-Fe-III [periplasm] + H+ [cytosol]

8. 23dhbsz3 Fe III transport via ABC system periplasm
   ATP [cytosol] + 2-3-dihydroxybenzoylserine trimer-Fe-III [periplasm] + H2O [cytosol] => ADP [cytosol] + 2-3-dihydroxybenzoylserine trimer-Fe-III [cytosol] + H+ [cytosol] + Phosphate [cytosol]

9. Fe3dhbzs3 Fe III reduction and offloading
   FADH2 + 2 2-3-dihydroxybenzoylserine trimer-Fe-III => 2 2-3-dihydroxybenzoylserine trimer + FAD + 2 Fe2+ + 4 H+  (cytosol)
   Genes: BDJHCADA_00658

10. 23DHBS polymer hydrolase
   2-3-dihydroxybenzoylserine trimer + H2O => 2-3-dihydroxybenzoylserine dimer + 2,3-dihydroxybenzoylserine + H+  (cytosol)
   Genes: BDJHCADA_00658

11. 23DHBS polymer hydrolase
   2-3-dihydroxybenzoylserine dimer + H2O => 2 2,3-dihydroxybenzoylserine + H+  (cytosol)
   Genes: BDJHCADA_00658

12. Ferroxidase, EC 1.16.3.1
   4 Fe2+ + 4 H+ + O2 => 4 Iron (Fe3+) + 2 H2O  (cytosol)
   Genes: BDJHCADA_04506

13. Fe3dhbzs3 Fe III reduction and offloading
   2 2-3-dihydroxybenzoylserine trimer-Fe-III + Reduced FMN => 2 2-3-dihydroxybenzoylserine trimer + 2 Fe2+ + FMN C17H19N4O9P + 4 H+  (cytosol)
   Genes: BDJHCADA_00658

14. Fe3dhbzs3 Fe III reduction and offloading
   2 2-3-dihydroxybenzoylserine trimer-Fe-III + Reduced riboflavin => 2 2-3-dihydroxybenzoylserine trimer + 2 Fe2+ + 4 H+ + Riboflavin C17H20N4O6  (cytosol)
   Genes: BDJHCADA_00658

15. Enterobactin hydrolase
   Enterochelin [periplasm] + H2O [cytosol] => 2-3-dihydroxybenzoylserine trimer [periplasm]
   Genes: BDJHCADA_05045

16. 23dhbsz secretion
   2-3-dihydroxybenzoylserine trimer [periplasm] => 2-3-dihydroxybenzoylserine trimer [extracellular space]

17. FMNH2-dependent monooxygenase, EC 1.14.14.5
   Reduced FMN + Isethionic acid + O2 => FMN C17H19N4O9P + Glycolaldehyde + H2O + H+ + Sulfite  (cytosol)
   Genes: BDJHCADA_00957 or BDJHCADA_02088 or BDJHCADA_05039

18. FMNH2-dependent monooxygenase (methanesulfonate), EC 1.14.14.34, 1.14.14.5
   Reduced FMN + Methanesulfonate + O2 => Formaldehyde + FMN C17H19N4O9P + H2O + H+ + Sulfite  (cytosol)
   Genes: BDJHCADA_00957

19. FMNH2-dependent monooxygenase (ethanesulfonate)
   Ethanesulfonate + Reduced FMN + O2 => Acetaldehyde + FMN C17H19N4O9P + H2O + H+ + Sulfite  (cytosol)
   Genes: BDJHCADA_00957

20. FMNH2-dependent monooxygenase (butanesulfonate), EC 1.14.14.5
   Butanesulfonate + Reduced FMN + O2 => Butanal + FMN C17H19N4O9P + H2O + H+ + Sulfite  (cytosol)
   Genes: BDJHCADA_00957

21. FMNH2-dependent monooxygenase (sulfoacetate)
   Reduced FMN + O2 + Sulfoacetate => FMN C17H19N4O9P + Glyoxylate + H2O + H+ + Sulfite  (cytosol)
   Genes: BDJHCADA_00957

22. Iron (II) transport via ABC system (periplasm)
   ATP [cytosol] + Fe2+ [periplasm] + H2O [cytosol] => ADP [cytosol] + Fe2+ [cytosol] + H+ [cytosol] + Phosphate [cytosol]
   Genes: BDJHCADA_01155 or BDJHCADA_04301

23. Iron transport from ferric-dicitrate via ABC system (periplasm)
   ATP [cytosol] + Fe(III)dicitrate [periplasm] + H2O [cytosol] => ADP [cytosol] + 2 Citrate [cytosol] + Iron (Fe3+) [cytosol] + H+ [cytosol] + Phosphate [cytosol]
   Genes: BDJHCADA_01578 or (BDJHCADA_00366 and BDJHCADA_04888)

24. Fe-enterobactin transport via ABC system (periplasm), EC 3.6.3.34
   ATP [cytosol] + Fe-enterobactin [periplasm] + H2O [cytosol] => ADP [cytosol] + Fe-enterobactin [cytosol] + H+ [cytosol] + Phosphate [cytosol]

25. Fe-enterobactin reduction (Fe(III)-unloading)
   FADH2 + 2 Fe-enterobactin => 2 Enterochelin + FAD + 2 Fe2+ + 2 H+  (cytosol)

26. Enterobactin hydrolase
   Enterochelin + H2O => 2-3-dihydroxybenzoylserine trimer  (cytosol)
   Genes: BDJHCADA_00658

27. Ferroxidase, EC 1.16.3.1
   4 Fe2+ + 4 H+ + O2 => 4 Iron (Fe3+) + 2 H2O  (periplasm)

28. Iron (III) transport via ABC system (periplasm to cytoplasm), EC 3.6.3.30
   ATP [cytosol] + Iron (Fe3+) [periplasm] + H2O [cytosol] => ADP [cytosol] + Iron (Fe3+) [cytosol] + H+ [cytosol] + Phosphate [cytosol]
   Genes: BDJHCADA_05429 or BDJHCADA_05431 or (BDJHCADA_05429 and BDJHCADA_05430)

29. Magnesium (Mg+2) ABC transporter (ubtake, periplasm), EC 3.6.3.2
   ATP [cytosol] + H2O [cytosol] + Magnesium [periplasm] => ADP [cytosol] + H+ [cytosol] + Magnesium [cytosol] + Phosphate [cytosol]
   Genes: BDJHCADA_02429

30. Manganese Mn2 transport via ABC system periplasm, EC 3.6.3.35
   ATP [cytosol] + H2O [cytosol] + Manganese [periplasm] => ADP [cytosol] + H+ [cytosol] + Manganese [cytosol] + Phosphate [cytosol]
   Genes: BDJHCADA_02137

31. Molybdate transport via ABC system (periplasm), EC 3.6.3.29
   ATP [cytosol] + H2O [cytosol] + Molybdate [periplasm] => ADP [cytosol] + H+ [cytosol] + Molybdate [cytosol] + Phosphate [cytosol]
   Genes: (BDJHCADA_02919 and BDJHCADA_04003) or (BDJHCADA_04003 and BDJHCADA_04352) or (BDJHCADA_02917 and BDJHCADA_04003 and BDJHCADA_04352) or (BDJHCADA_02919 and BDJHCADA_04003 and BDJHCADA_05756) or (BDJHCADA_04003 and BDJHCADA_04352 and BDJHCADA_05756) or (BDJHCADA_02917 and BDJHCADA_04003 and BDJHCADA_04352 and BDJHCADA_05756) or (BDJHCADA_02919 and BDJHCADA_05754 and BDJHCADA_05755 and BDJHCADA_05756)

32. Sodium transport out via proton antiport (cytoplasm to periplasm)
   H+ [periplasm] + Sodium [cytosol] => H+ [cytosol] + Sodium [periplasm]
   Genes: BDJHCADA_01114

33. Ammonia reversible transport (periplasm)
   Ammonium [periplasm] <=> Ammonium [cytosol]
   Genes: none (spontaneous)

34. Nickel transport via ABC system (uptake, periplasm), EC 3.6.3.24
   ATP [cytosol] + H2O [cytosol] + Nickel [periplasm] => ADP [cytosol] + H+ [cytosol] + Nickel [cytosol] + Phosphate [cytosol]
   Genes: BDJHCADA_00405 or BDJHCADA_04549 or (BDJHCADA_00405 and BDJHCADA_01839) or (BDJHCADA_00405 and BDJHCADA_06179) or (BDJHCADA_03037 and BDJHCADA_04549)

35. Nitric Oxide Synthase (intermediate forming)
   L-Arginine + NADPH + O2 => H2O + NADP+ + N-(omega)-Hydroxyarginine  (cytosol)
   Genes: BDJHCADA_00970

36. N-omega-Hydroxyarginine NADPH oxygen oxidoreductase
   NADPH + 2 N-(omega)-Hydroxyarginine + O2 <=> 2 L-Citrulline + 3 H+ + NADP+ + 2 Nitric oxide  (cytosol)
   Genes: BDJHCADA_00970

37. O2 transport via diffusion (periplasm)
   O2 [periplasm] <=> O2 [cytosol]
   Genes: none (spontaneous)

38. Phosphate transport via ABC system (uptake, periplasm), EC 3.6.3.27
   ATP [cytosol] + H2O [cytosol] + Phosphate [periplasm] => ADP [cytosol] + H+ [cytosol] + 2 Phosphate [cytosol]
   Genes: BDJHCADA_00529 or BDJHCADA_03176

39. Salmochelin s4 fe3 hydrolase
   H2O + Salmochelin-S4-Fe-III => Salmochelin-S2-Fe-III  (periplasm)
   Genes: BDJHCADA_05045

40. Salmochelin s2 Fe III transport via ABC system periplasm
   ATP [cytosol] + H2O [cytosol] + Salmochelin-S2-Fe-III [periplasm] => ADP [cytosol] + H+ [cytosol] + Phosphate [cytosol] + Salmochelin-S2-Fe-III [cytosol]

41. Salmochelin s2 Fe III reduction and offloading
   FADH2 + 2 Salmochelin-S2-Fe-III => FAD + 2 Fe2+ + 4 H+ + 2 Salmochelin-S2  (cytosol)
   Genes: BDJHCADA_00658

42. Salmochelin s2 hydrolase
   H2O + Salmochelin-S2 => Salmochelin-S1 + Salmochelin-SX  (cytosol)
   Genes: BDJHCADA_00658

43. Salmochelin s1 hydrolase
   H2O + Salmochelin-S1 => 2,3-dihydroxybenzoylserine + Salmochelin-SX + H+  (cytosol)
   Genes: BDJHCADA_00658

44. Salmochelin s2 Fe III reduction and offloading
   Reduced FMN + 2 Salmochelin-S2-Fe-III => 2 Fe2+ + FMN C17H19N4O9P + 4 H+ + 2 Salmochelin-S2  (cytosol)
   Genes: BDJHCADA_00658

45. Salmochelin s2 Fe III reduction and offloading
   Reduced riboflavin + 2 Salmochelin-S2-Fe-III => 2 Fe2+ + 4 H+ + Riboflavin C17H20N4O6 + 2 Salmochelin-S2  (cytosol)
   Genes: BDJHCADA_00658

46. Salmochelin S4 Fe III transport via ABC system periplasm
   ATP [cytosol] + H2O [cytosol] + Salmochelin-S4-Fe-III [periplasm] => ADP [cytosol] + H+ [cytosol] + Phosphate [cytosol] + Salmochelin-S4-Fe-III [cytosol]

47. Salmochelin S4 Fe III reduction Fe III unloading
   FADH2 + 2 Salmochelin-S4-Fe-III => FAD + 2 Fe2+ + 4 H+ + 2 Salmochelin-S4  (cytosol)
   Genes: BDJHCADA_00658

48. Salmochelin S4 Fe III reduction Fe III unloading
   Reduced FMN + 2 Salmochelin-S4-Fe-III => 2 Fe2+ + FMN C17H19N4O9P + 4 H+ + 2 Salmochelin-S4  (cytosol)
   Genes: BDJHCADA_00658

49. Salmochelin S4 Fe III reduction Fe III unloading
   Reduced riboflavin + 2 Salmochelin-S4-Fe-III => 2 Fe2+ + 4 H+ + Riboflavin C17H20N4O6 + 2 Salmochelin-S4  (cytosol)
   Genes: BDJHCADA_00658

50. Salmochelin s4 hydrolase
   H2O + Salmochelin-S4 => Salmochelin-S2  (periplasm)
   Genes: BDJHCADA_05045

51. Salmochelin s2 secretion
   Salmochelin-S2 [periplasm] => Salmochelin-S2 [extracellular space]

52. Selenite transport via diffusion, cytosol
   Selenite [extracellular space] <=> Selenite [cytosol]

53. Selenatenate transport via ABC system (periplasm)
   ATP [cytosol] + H2O [cytosol] + Selenate [periplasm] => ADP [cytosol] + H+ [cytosol] + Phosphate [cytosol] + Selenate [cytosol]
   Genes: (BDJHCADA_02919 and BDJHCADA_04003) or (BDJHCADA_02919 and BDJHCADA_05755) or (BDJHCADA_04006 and BDJHCADA_04007) or (BDJHCADA_04549 and BDJHCADA_05037) or (BDJHCADA_02919 and BDJHCADA_04003 and BDJHCADA_05756) or (BDJHCADA_02919 and BDJHCADA_05754 and BDJHCADA_05755)

54. SELt
   Selenate [extracellular space] <=> Selenate [cytosol]

55. Selenate transport via proton symport (periplasm)
   2 H+ [periplasm] + Selenate [periplasm] => 2 H+ [cytosol] + Selenate [cytosol]
   Genes: (BDJHCADA_02919 and BDJHCADA_04003) or (BDJHCADA_04003 and BDJHCADA_04352)

56. Selenite ABC transporter (periplasm)
   ATP [cytosol] + H2O [cytosol] + Selenite [periplasm] => ADP [cytosol] + H+ [cytosol] + Phosphate [cytosol] + Selenite [cytosol]
   Genes: (BDJHCADA_02919 and BDJHCADA_04003) or (BDJHCADA_02919 and BDJHCADA_04003 and BDJHCADA_05756)

57. Selenite transport via proton symport (periplasm)
   H+ [periplasm] + Selenite [periplasm] => H+ [cytosol] + Selenite [cytosol]
   Genes: (BDJHCADA_02919 and BDJHCADA_04003) or (BDJHCADA_04003 and BDJHCADA_04352)

58. Sulfate transport via ABC system (periplasm), EC 3.6.3.25
   ATP [cytosol] + H2O [cytosol] + Sulfate [periplasm] => ADP [cytosol] + H+ [cytosol] + Phosphate [cytosol] + Sulfate [cytosol]
   Genes: (BDJHCADA_02919 and BDJHCADA_04003) or (BDJHCADA_04003 and BDJHCADA_04352) or (BDJHCADA_02917 and BDJHCADA_04003 and BDJHCADA_04352) or (BDJHCADA_02919 and BDJHCADA_04003 and BDJHCADA_05756) or (BDJHCADA_02919 and BDJHCADA_05754 and BDJHCADA_05755) or (BDJHCADA_04003 and BDJHCADA_04352 and BDJHCADA_05756) or (BDJHCADA_02917 and BDJHCADA_02918 and BDJHCADA_02919 and BDJHCADA_02920) or (BDJHCADA_02917 and BDJHCADA_04003 and BDJHCADA_04352 and BDJHCADA_05756) or (BDJHCADA_02919 and BDJHCADA_05754 and BDJHCADA_05755 and BDJHCADA_05756)

59. Thiosulfate transport via ABC system (periplasm), EC 3.6.3.25
   ATP [cytosol] + H2O [cytosol] + Thiosulfate [periplasm] => ADP [cytosol] + H+ [cytosol] + Phosphate [cytosol] + Thiosulfate [cytosol]
   Genes: (BDJHCADA_02919 and BDJHCADA_04003) or (BDJHCADA_04003 and BDJHCADA_04352) or (BDJHCADA_02917 and BDJHCADA_04003 and BDJHCADA_04352) or (BDJHCADA_02919 and BDJHCADA_04003 and BDJHCADA_05756) or (BDJHCADA_02919 and BDJHCADA_05754 and BDJHCADA_05755) or (BDJHCADA_04003 and BDJHCADA_04352 and BDJHCADA_05756) or (BDJHCADA_02917 and BDJHCADA_04003 and BDJHCADA_04352 and BDJHCADA_05756) or (BDJHCADA_02919 and BDJHCADA_05754 and BDJHCADA_05755 and BDJHCADA_05756)

60. Cobalt (Co+2) ABC transporter (periplasm)
   ATP [cytosol] + Co2+ [cytosol] + H2O [cytosol] => ADP [cytosol] + Co2+ [periplasm] + H+ [cytosol] + Phosphate [cytosol]
   Genes: BDJHCADA_04410 or (BDJHCADA_03037 and BDJHCADA_04549)

61. Cobalt II transport via ABC system periplasm I
   ATP [cytosol] + Co2+ [periplasm] + H2O [cytosol] => ADP [cytosol] + Co2+ [cytosol] + H+ [cytosol] + Phosphate [cytosol]
   Genes: BDJHCADA_03037 and BDJHCADA_04549

62. Potassium ABC transporter (periplasm), EC 3.6.3.10, 3.6.3.12
   ATP [cytosol] + H2O [cytosol] + Potassium [periplasm] => ADP [cytosol] + H+ [cytosol] + Potassium [cytosol] + Phosphate [cytosol]
   Genes: BDJHCADA_05181

63. Potassium transport out via proton antiport (periplasm)
   H+ [periplasm] + Potassium [cytosol] => H+ [cytosol] + Potassium [periplasm]
   Genes: BDJHCADA_04505

64. Potassium transport in via proton symport (periplasm)
   H+ [periplasm] + Potassium [periplasm] => H+ [cytosol] + Potassium [cytosol]
   Genes: BDJHCADA_03073

65. Nitrite transport in via proton symport, reversible (periplasm)
   H+ [periplasm] + Nitrite [periplasm] => H+ [cytosol] + Nitrite [cytosol]
   Genes: BDJHCADA_02167

66. Nitrate transport in via nitrite antiport (periplasm)
   Nitrite [cytosol] + Nitrate [periplasm] => Nitrite [periplasm] + Nitrate [cytosol]

67. Zinc (Zn+2) ABC transporter, efflux (periplasm), EC 3.6.3.5
   ATP [cytosol] + H2O [cytosol] + Zinc [cytosol] => ADP [cytosol] + H+ [cytosol] + Phosphate [cytosol] + Zinc [periplasm]
   Genes: BDJHCADA_04410

68. Zinc (Zn+2) transport via ABC system (periplasm), EC 3.6.3.5
   ATP [cytosol] + H2O [cytosol] + Zinc [periplasm] => ADP [cytosol] + H+ [cytosol] + Phosphate [cytosol] + Zinc [cytosol]
   Genes: BDJHCADA_00737 or BDJHCADA_02137 or BDJHCADA_02709 or BDJHCADA_03037

Genes: BDJHCADA_03753, BDJHCADA_02386, BDJHCADA_04410, BDJHCADA_03037, BDJHCADA_04549, BDJHCADA_03395, BDJHCADA_00658, BDJHCADA_05045, BDJHCADA_00957, BDJHCADA_02088, BDJHCADA_05039, BDJHCADA_01155, BDJHCADA_04301, BDJHCADA_01578, BDJHCADA_00366, BDJHCADA_04888, BDJHCADA_05429, BDJHCADA_05431, BDJHCADA_05430, BDJHCADA_04506, BDJHCADA_05181, BDJHCADA_03073, BDJHCADA_04505, BDJHCADA_02429, BDJHCADA_02137, BDJHCADA_02919, BDJHCADA_04003, BDJHCADA_04352, BDJHCADA_02917, BDJHCADA_05756, BDJHCADA_05754, BDJHCADA_05755, BDJHCADA_01114, BDJHCADA_00405, BDJHCADA_01839, BDJHCADA_06179, BDJHCADA_02167, BDJHCADA_00970, BDJHCADA_00529, BDJHCADA_03176, BDJHCADA_04006, BDJHCADA_04007, BDJHCADA_05037, BDJHCADA_02918, BDJHCADA_02920, BDJHCADA_00737, BDJHCADA_02709